Transport, extracellular in Fusobacterium nucleatum subsp. vincentii 3_1_36A2
Subsystem of AGORA 1.03 Fusobacterium nucleatum subsp. vincentii 3_1_36A2, a genome-scale metabolic model of Fusobacterium nucleatum subsp. vincentii 3_1_36A2. It holds 136 reactions and 80 genes.

reaction | equation | compartment | EC | gene rule | PMID
1,5-Diaminopentane (cadaverine) export | 1,5-Diaminopentane [cytosol] -> 1,5-Diaminopentane [extracellular space] | several | - | - | -
2-Oxobutanoate transport via proton symport, reversible | 2-Oxobutanoate [extracellular space] + H+ [extracellular space] <-> 2-Oxobutanoate [cytosol] + H+ [cytosol] | several | - | - | -
Transport of 4-Aminobutyrate  via Proton Symport, Reversible | 4-Aminobutanoate [extracellular space] + H+ [extracellular space] <-> 4-Aminobutanoate [cytosol] + H+ [cytosol] | several | - | - | -
Acetoacetate Transport via Proton Symport | acetoacetate [extracellular space] + H+ [extracellular space] <-> acetoacetate [cytosol] + H+ [cytosol] | several | - | 68766.4.peg.345 | -
Acetaldehyde Reversible Transport | acetaldehyde [extracellular space] <-> acetaldehyde [cytosol] | several | - | - | -
N-Acetyl-D-glucosamine transport via PEP:Pyr PTS | N-acetyl-D-glucosamine [extracellular space] + Phosphoenolpyruvate [cytosol] -> N-acetyl-D-glucosamine 6-phosphate(2-) [cytosol] + pyruvate [cytosol] | several | - | 68766.4.peg.1895 and 68766.4.peg.136 and 68766.4.peg.124 and 68766.4.peg.1895 | -
Transport of Pyruvate Reversible via Proton Symport | H+ [extracellular space] + pyruvate [extracellular space] <-> H+ [cytosol] + pyruvate [cytosol] | several | - | - | -
Acetate Reversible Transport via Proton Symport | acetate [extracellular space] + H+ [extracellular space] <-> acetate [cytosol] + H+ [cytosol] | several | - | - | -
adenine transport in via proton symport, reversible | Adenine [extracellular space] + H+ [extracellular space] <-> Adenine [cytosol] + H+ [cytosol] | several | - | - | -
L-alanyl-L-aspartate transport via ABC system | L-alanyl-L-aspartate [extracellular space] + ATP [cytosol] + H2O [cytosol] -> ADP [cytosol] + L-alanyl-L-aspartate [cytosol] + H+ [cytosol] + phosphate [cytosol] | several | - | (68766.4.peg.585 or 68766.4.peg.1104 or 68766.4.peg.1674 or 68766.4.peg.1504 or 68766.4.peg.1015) or (68766.4.peg.1501 or 68766.4.peg.1927 or 68766.4.peg.1671) or (68766.4.peg.1872 or 68766.4.peg.1930 or 68766.4.peg.1422 or 68766.4.peg.460) or (68766.4.peg.1926 or 68766.4.peg.1014) or 68766.4.peg.1928 | -
L-alanyl-L-glutamine transport via ABC system | L-alanyl-L-glutamine [extracellular space] + ATP [cytosol] + H2O [cytosol] -> ADP [cytosol] + L-alanyl-L-glutamine [cytosol] + H+ [cytosol] + phosphate [cytosol] | several | - | (68766.4.peg.585 or 68766.4.peg.1104 or 68766.4.peg.1674 or 68766.4.peg.1504 or 68766.4.peg.1015) or (68766.4.peg.1501 or 68766.4.peg.1927 or 68766.4.peg.1671) or (68766.4.peg.1872 or 68766.4.peg.1930 or 68766.4.peg.1422 or 68766.4.peg.460) or (68766.4.peg.1926 or 68766.4.peg.1014) or 68766.4.peg.1928 | -
L-alanyl-L-glutamate transport via ABC system | L-alanyl-L-glutamate [extracellular space] + ATP [cytosol] + H2O [cytosol] -> ADP [cytosol] + L-alanyl-L-glutamate [cytosol] + H+ [cytosol] + phosphate [cytosol] | several | - | (68766.4.peg.585 or 68766.4.peg.1104 or 68766.4.peg.1674 or 68766.4.peg.1504 or 68766.4.peg.1015) or (68766.4.peg.1501 or 68766.4.peg.1927 or 68766.4.peg.1671) or (68766.4.peg.1872 or 68766.4.peg.1930 or 68766.4.peg.1422 or 68766.4.peg.460) or (68766.4.peg.1926 or 68766.4.peg.1014) or 68766.4.peg.1928 | -
L-alanylglycine transport via ABC system | L-alanylglycine [extracellular space] + ATP [cytosol] + H2O [cytosol] -> ADP [cytosol] + L-alanylglycine [cytosol] + H+ [cytosol] + phosphate [cytosol] | several | - | (68766.4.peg.585 or 68766.4.peg.1104 or 68766.4.peg.1674 or 68766.4.peg.1504 or 68766.4.peg.1015) or (68766.4.peg.1501 or 68766.4.peg.1927 or 68766.4.peg.1671) or (68766.4.peg.1872 or 68766.4.peg.1930 or 68766.4.peg.1422 or 68766.4.peg.460) or (68766.4.peg.1926 or 68766.4.peg.1014) or 68766.4.peg.1928 | -
L-alanyl-L-histidine transport via ABC system | L-alanyl-L-histidine [extracellular space] + ATP [cytosol] + H2O [cytosol] -> ADP [cytosol] + L-alanyl-L-histidine [cytosol] + H+ [cytosol] + phosphate [cytosol] | several | - | (68766.4.peg.585 or 68766.4.peg.1104 or 68766.4.peg.1674 or 68766.4.peg.1504 or 68766.4.peg.1015) or (68766.4.peg.1501 or 68766.4.peg.1927 or 68766.4.peg.1671) or (68766.4.peg.1872 or 68766.4.peg.1930 or 68766.4.peg.1422 or 68766.4.peg.460) or (68766.4.peg.1926 or 68766.4.peg.1014) or 68766.4.peg.1928 | -
L-alanyl-L-leucine transport via ABC system | L-alanyl-L-leucine [extracellular space] + ATP [cytosol] + H2O [cytosol] -> ADP [cytosol] + L-alanyl-L-leucine [cytosol] + H+ [cytosol] + phosphate [cytosol] | several | - | (68766.4.peg.585 or 68766.4.peg.1104 or 68766.4.peg.1674 or 68766.4.peg.1504 or 68766.4.peg.1015) or (68766.4.peg.1501 or 68766.4.peg.1927 or 68766.4.peg.1671) or (68766.4.peg.1872 or 68766.4.peg.1930 or 68766.4.peg.1422 or 68766.4.peg.460) or (68766.4.peg.1926 or 68766.4.peg.1014) or 68766.4.peg.1928 | -
L-alanyl-L-threonine transport via ABC system | L-alanyl-L-threonine [extracellular space] + ATP [cytosol] + H2O [cytosol] -> ADP [cytosol] + L-alanyl-L-threonine [cytosol] + H+ [cytosol] + phosphate [cytosol] | several | - | (68766.4.peg.585 or 68766.4.peg.1104 or 68766.4.peg.1674 or 68766.4.peg.1504 or 68766.4.peg.1015) or (68766.4.peg.1501 or 68766.4.peg.1927 or 68766.4.peg.1671) or (68766.4.peg.1872 or 68766.4.peg.1930 or 68766.4.peg.1422 or 68766.4.peg.460) or (68766.4.peg.1926 or 68766.4.peg.1014) or 68766.4.peg.1928 | -
L-Alanine Reversible Transport via Proton Symport | L-alanine [extracellular space] + H+ [extracellular space] <-> L-alanine [cytosol] + H+ [cytosol] | several | - | - | -
arbutin transport via PEP:Pyr PTS | Arbutin [extracellular space] + Phosphoenolpyruvate [cytosol] -> Arbutin 6-phosphate [cytosol] + pyruvate [cytosol] | several | - | 68766.4.peg.136 and 68766.4.peg.124 | -
L arginine transport in via proton symport | L-argininium(1+) [extracellular space] + H+ [extracellular space] -> L-argininium(1+) [cytosol] + H+ [cytosol] | several | - | - | -
Y+Lat2 Utilized Transport | L-argininium(1+) [extracellular space] + Ornithine [cytosol] <-> L-argininium(1+) [cytosol] + Ornithine [extracellular space] | several | - | 68766.4.peg.523 or 68766.4.peg.20 or 68766.4.peg.522 | -
L-asparagine reversible transport via proton symport | L-asparagine [extracellular space] + H+ [extracellular space] <-> L-asparagine [cytosol] + H+ [cytosol] | several | - | - | -
L-aspartate reversible transport via proton symport | L-aspartate(1-) [extracellular space] + H+ [extracellular space] <-> L-aspartate(1-) [cytosol] + H+ [cytosol] | several | - | - | -
Biotin transport via ABC system | ATP [cytosol] + Biotin [extracellular space] + H2O [cytosol] -> ADP [cytosol] + Biotin [cytosol] + H+ [cytosol] + phosphate [cytosol] | several | - | 68766.4.peg.100 | -
Butanol transport via proton symport, reversible | butanol [extracellular space] + H+ [extracellular space] <-> butanol [cytosol] + H+ [cytosol] | several | - | - | -
Butyrate Transport via Proton Symport, Reversible | butyrate [extracellular space] + H+ [extracellular space] <-> butyrate [cytosol] + H+ [cytosol] | several | - | 68766.4.peg.345 | -
Calcium transport via proton antiport, irreversible | calcium(2+) [extracellular space] + H+ [cytosol] -> calcium(2+) [cytosol] + H+ [extracellular space] | several | - | - | -
cadmium transport out via ABC system | ATP [cytosol] + Cadmium [cytosol] + H2O [cytosol] -> ADP [cytosol] + Cadmium [extracellular space] + H+ [cytosol] + phosphate [cytosol] | several | 3.6.3.3, 3.6.3.46 | 68766.4.peg.513 or 68766.4.peg.1269 | -
L-cysteinylglycine transport via ABC system | ATP [cytosol] + L-cysteinylglycine [extracellular space] + H2O [cytosol] -> ADP [cytosol] + L-cysteinylglycine [cytosol] + H+ [cytosol] + phosphate [cytosol] | several | - | (68766.4.peg.585 or 68766.4.peg.1104 or 68766.4.peg.1674 or 68766.4.peg.1504 or 68766.4.peg.1015) or (68766.4.peg.1501 or 68766.4.peg.1927 or 68766.4.peg.1671) or (68766.4.peg.1872 or 68766.4.peg.1930 or 68766.4.peg.1422 or 68766.4.peg.460) or (68766.4.peg.1926 or 68766.4.peg.1014) or 68766.4.peg.1928 | -
CO2 Transporter via Diffusion | CO2 [extracellular space] <-> CO2 [cytosol] | several | - | - | -
cobalt transport in/out via permease (no H+) | Co2+ [cytosol] <-> Co2+ [extracellular space] | several | - | 68766.4.peg.1561 | -
chromate transport out via proton antiport | chromate [cytosol] + H+ [extracellular space] <-> chromate [extracellular space] + H+ [cytosol] | several | - | 68766.4.peg.833 or 68766.4.peg.832 | -
cytosine transport inout via proton symporter | cytosine [extracellular space] + H+ [extracellular space] <-> cytosine [cytosol] + H+ [cytosol] | several | - | - | -
L-cysteine reversible transport via proton symport | L-cysteine [extracellular space] + H+ [extracellular space] <-> L-cysteine [cytosol] + H+ [cytosol] | several | - | - | -
Cytidine Transport in via Proton Symport, Reversible | Cytidine [extracellular space] + H+ [extracellular space] <-> Cytidine [cytosol] + H+ [cytosol] | several | - | - | -
deoxyadenosine transport in via proton symport reversible | 2-deoxyadenosine [extracellular space] + H+ [extracellular space] <-> 2-deoxyadenosine [cytosol] + H+ [cytosol] | several | - | - | -
Fatty acid (dodecanoate) transport via facilitated irreversible diffusion | laurate [extracellular space] <-> laurate [cytosol] | several | - | - | -
Deoxyguanosine transport via proton symport reversible | Deoxyguanosine [extracellular space] + H+ [extracellular space] <-> Deoxyguanosine [cytosol] + H+ [cytosol] | several | - | - | -
Deoxyribose transport via ABC system | ATP [cytosol] + 2-deoxy-D-ribose [extracellular space] + H2O [cytosol] -> ADP [cytosol] + 2-deoxy-D-ribose [cytosol] + H+ [cytosol] + phosphate [cytosol] | several | - | 68766.4.peg.313 | -
D-Lactate Transport via Proton Symport | H+ [extracellular space] + (R)-lactate [extracellular space] <-> H+ [cytosol] + (R)-lactate [cytosol] | several | - | - | -
Ethanolamine transport in via proton symport | etha [extracellular space] + H+ [extracellular space] -> Ethanolamine [cytosol] + H+ [cytosol] | several | - | 68766.4.peg.75 | -
Ethanol Reversible Transport | ethanol [extracellular space] <-> ethanol [cytosol] | several | - | - | -
iron (II) transport via ABC system | ATP [cytosol] + Fe2+ [extracellular space] + H2O [cytosol] -> ADP [cytosol] + Fe2+ [cytosol] + H+ [cytosol] + phosphate [cytosol] | several | - | - | -
iron (III) transport via ABC system | ATP [cytosol] + Fe3+ [extracellular space] + H2O [cytosol] -> ADP [cytosol] + Fe3+ [cytosol] + H+ [cytosol] + phosphate [cytosol] | several | 3.6.3.30 | - | -
iron (III) dicitrate transport via ABC system | ATP [cytosol] + 2 Citrate [extracellular space] + Fe3+ [extracellular space] + H2O [cytosol] -> ADP [cytosol] + 2 Citrate [cytosol] + Fe3+ [cytosol] + H+ [cytosol] + phosphate [cytosol] | several | - | 68766.4.peg.1386 or (68766.4.peg.1669 or 68766.4.peg.1668) | -
formate transport in via proton symport | Formate [extracellular space] + H+ [extracellular space] <-> Formate [cytosol] + H+ [cytosol] | several | - | - | -
D-fructose transport via PEP:Pyr PTS | D-Fructose [extracellular space] + Phosphoenolpyruvate [cytosol] -> D-Fructose 1-phosphate [cytosol] + pyruvate [cytosol] | several | - | 68766.4.peg.136 and 68766.4.peg.124 and 68766.4.peg.1723 and 68766.4.peg.1723 and 68766.4.peg.1723 | -
Galactitol transport via PEP:Pyr PTS | galactitol [extracellular space] + Phosphoenolpyruvate [cytosol] -> Galactitol 1-phosphate [cytosol] + pyruvate [cytosol] | several | - | 68766.4.peg.136 and 68766.4.peg.124 | -
D-galactose transport via ABC system | ATP [cytosol] + D-Galactose [extracellular space] + H2O [cytosol] -> ADP [cytosol] + D-Galactose [cytosol] + H+ [cytosol] + phosphate [cytosol] | several | 3.6.3.17 | 68766.4.peg.1258 and 68766.4.peg.1257 and 68766.4.peg.1256 | -
D-glucosamine transport via PEP:Pyr PTS | D-Glucosamine [extracellular space] + Phosphoenolpyruvate [cytosol] -> D-Glucosamine 6-phosphate [cytosol] + pyruvate [cytosol] | several | - | 68766.4.peg.136 and 68766.4.peg.124 | -
Glycoaldehydye reversible transport | glycolaldehyde [extracellular space] <-> glycolaldehyde [cytosol] | several | - | - | -
D-glucose transport via PEP:Pyr PTS | D-glucose [extracellular space] + Phosphoenolpyruvate [cytosol] -> D-Glucose 6-phosphate [cytosol] + pyruvate [cytosol] | several | - | (68766.4.peg.136 and 68766.4.peg.124 and 68766.4.peg.1028) or (68766.4.peg.1028) | -
L-glutamine reversible transport via proton symport | L-glutamine [extracellular space] + H+ [extracellular space] <-> L-glutamine [cytosol] + H+ [cytosol] | several | - | - | -
Transport of L-Glutamine  via Sodium Symport, Reversible | L-glutamine [extracellular space] + Sodium [extracellular space] -> L-glutamine [cytosol] + Sodium [cytosol] | several | - | 68766.4.peg.543 | -
Glutarate transport via proton symport, reversible | Glutarate [extracellular space] + H+ [extracellular space] <-> Glutarate [cytosol] + H+ [cytosol] | several | - | - | -
L-glutamate transport via proton symport, reversible | L-glutamate(1-) [extracellular space] + H+ [extracellular space] <-> L-glutamate(1-) [cytosol] + H+ [cytosol] | several | - | 68766.4.peg.1240 or 68766.4.peg.2092 | -
Glycyl-L-asparagine transport via ABC system | ATP [cytosol] + Glycyl-L-asparagine [extracellular space] + H2O [cytosol] -> ADP [cytosol] + Glycyl-L-asparagine [cytosol] + H+ [cytosol] + phosphate [cytosol] | several | - | (68766.4.peg.585 or 68766.4.peg.1104 or 68766.4.peg.1674 or 68766.4.peg.1504 or 68766.4.peg.1015) or (68766.4.peg.1501 or 68766.4.peg.1927 or 68766.4.peg.1671) or (68766.4.peg.1872 or 68766.4.peg.1930 or 68766.4.peg.1422 or 68766.4.peg.460) or (68766.4.peg.1926 or 68766.4.peg.1014) or 68766.4.peg.1928 | -
Glycyl-L-aspartate transport via ABC system | ATP [cytosol] + Glycyl-L-aspartate [extracellular space] + H2O [cytosol] -> ADP [cytosol] + Glycyl-L-aspartate [cytosol] + H+ [cytosol] + phosphate [cytosol] | several | - | (68766.4.peg.585 or 68766.4.peg.1104 or 68766.4.peg.1674 or 68766.4.peg.1504 or 68766.4.peg.1015) or (68766.4.peg.1501 or 68766.4.peg.1927 or 68766.4.peg.1671) or (68766.4.peg.1872 or 68766.4.peg.1930 or 68766.4.peg.1422 or 68766.4.peg.460) or (68766.4.peg.1926 or 68766.4.peg.1014) or 68766.4.peg.1928 | -
Gly-Cys ABC transporter | ATP [cytosol] + Gly-Cys [extracellular space] + H2O [cytosol] -> ADP [cytosol] + Gly-Cys [cytosol] + H+ [cytosol] + phosphate [cytosol] | several | - | (68766.4.peg.585 or 68766.4.peg.1104 or 68766.4.peg.1674 or 68766.4.peg.1504 or 68766.4.peg.1015) or (68766.4.peg.1501 or 68766.4.peg.1927 or 68766.4.peg.1671) or (68766.4.peg.1872 or 68766.4.peg.1930 or 68766.4.peg.1422 or 68766.4.peg.460) or (68766.4.peg.1926 or 68766.4.peg.1014) or 68766.4.peg.1928 | -
Glycerol Transport via Channel | Glycerol [cytosol] <-> Glycerol [extracellular space] | several | - | 68766.4.peg.370 | -
Glycyl-L-glutamine transport via ABC system | ATP [cytosol] + Glycyl-L-glutamine [extracellular space] + H2O [cytosol] -> ADP [cytosol] + Glycyl-L-glutamine [cytosol] + H+ [cytosol] + phosphate [cytosol] | several | - | (68766.4.peg.585 or 68766.4.peg.1104 or 68766.4.peg.1674 or 68766.4.peg.1504 or 68766.4.peg.1015) or (68766.4.peg.1501 or 68766.4.peg.1927 or 68766.4.peg.1671) or (68766.4.peg.1872 or 68766.4.peg.1930 or 68766.4.peg.1422 or 68766.4.peg.460) or (68766.4.peg.1926 or 68766.4.peg.1014) or 68766.4.peg.1928 | -
Glycyl-L-glutamate transport via ABC system | ATP [cytosol] + Glycyl-L-glutamate [extracellular space] + H2O [cytosol] -> ADP [cytosol] + Glycyl-L-glutamate [cytosol] + H+ [cytosol] + phosphate [cytosol] | several | - | (68766.4.peg.585 or 68766.4.peg.1104 or 68766.4.peg.1674 or 68766.4.peg.1504 or 68766.4.peg.1015) or (68766.4.peg.1501 or 68766.4.peg.1927 or 68766.4.peg.1671) or (68766.4.peg.1872 or 68766.4.peg.1930 or 68766.4.peg.1422 or 68766.4.peg.460) or (68766.4.peg.1926 or 68766.4.peg.1014) or 68766.4.peg.1928 | -
Transport of Glycylleucine by the Apical Pept1 Amino Acid Transporters | Glycylleucine [extracellular space] + H+ [extracellular space] -> Glycylleucine [cytosol] + H+ [cytosol] | several | - | (68766.4.peg.585 or 68766.4.peg.1104 or 68766.4.peg.1674 or 68766.4.peg.1504 or 68766.4.peg.1015) or (68766.4.peg.1501 or 68766.4.peg.1927 or 68766.4.peg.1671) or (68766.4.peg.1872 or 68766.4.peg.1930 or 68766.4.peg.1422 or 68766.4.peg.460) or (68766.4.peg.1926 or 68766.4.peg.1014) or 68766.4.peg.1928 | -
Glycyl-L-methionine transport via ABC system | ATP [cytosol] + Glycyl-L-methionine [extracellular space] + H2O [cytosol] -> ADP [cytosol] + Glycyl-L-methionine [cytosol] + H+ [cytosol] + phosphate [cytosol] | several | - | (68766.4.peg.585 or 68766.4.peg.1104 or 68766.4.peg.1674 or 68766.4.peg.1504 or 68766.4.peg.1015) or (68766.4.peg.1501 or 68766.4.peg.1927 or 68766.4.peg.1671) or (68766.4.peg.1872 or 68766.4.peg.1930 or 68766.4.peg.1422 or 68766.4.peg.460) or (68766.4.peg.1926 or 68766.4.peg.1014) or 68766.4.peg.1928 | -
Glycyl-L-phenylalanine transport via ABC system | ATP [cytosol] + Glycylphenylalanine [extracellular space] + H2O [cytosol] -> ADP [cytosol] + Glycylphenylalanine [cytosol] + H+ [cytosol] + phosphate [cytosol] | several | - | (68766.4.peg.585 or 68766.4.peg.1104 or 68766.4.peg.1674 or 68766.4.peg.1504 or 68766.4.peg.1015) or (68766.4.peg.1501 or 68766.4.peg.1927 or 68766.4.peg.1671) or (68766.4.peg.1872 or 68766.4.peg.1930 or 68766.4.peg.1422 or 68766.4.peg.460) or (68766.4.peg.1926 or 68766.4.peg.1014) or 68766.4.peg.1928 | -
Glycyl-L-proline transport via ABC system | ATP [cytosol] + Glycylproline [extracellular space] + H2O [cytosol] -> ADP [cytosol] + Glycylproline [cytosol] + H+ [cytosol] + phosphate [cytosol] | several | - | (68766.4.peg.585 or 68766.4.peg.1104 or 68766.4.peg.1674 or 68766.4.peg.1504 or 68766.4.peg.1015) or (68766.4.peg.1501 or 68766.4.peg.1927 or 68766.4.peg.1671) or (68766.4.peg.1872 or 68766.4.peg.1930 or 68766.4.peg.1422 or 68766.4.peg.460) or (68766.4.peg.1926 or 68766.4.peg.1014) or 68766.4.peg.1928 | -
Glycyl-L-tyrosine transport via ABC system | ATP [cytosol] + Glycyl-L-tyrosine [extracellular space] + H2O [cytosol] -> ADP [cytosol] + Glycyl-L-tyrosine [cytosol] + H+ [cytosol] + phosphate [cytosol] | several | - | (68766.4.peg.585 or 68766.4.peg.1104 or 68766.4.peg.1674 or 68766.4.peg.1504 or 68766.4.peg.1015) or (68766.4.peg.1501 or 68766.4.peg.1927 or 68766.4.peg.1671) or (68766.4.peg.1872 or 68766.4.peg.1930 or 68766.4.peg.1422 or 68766.4.peg.460) or (68766.4.peg.1926 or 68766.4.peg.1014) or 68766.4.peg.1928 | -
glycine reversible transport via sodium symport | Glycine [extracellular space] + Sodium [extracellular space] <-> Glycine [cytosol] + Sodium [cytosol] | several | - | 68766.4.peg.154 or 68766.4.peg.1565 | -
Transport of Guanine | Guanine [extracellular space] <-> Guanine [cytosol] | several | - | - | -
H2O Transport via Diffusion | H2O [extracellular space] <-> H2O [cytosol] | several | - | - | -
h2s transport (diffusion) | Hydrogen sulfide [extracellular space] <-> Hydrogen sulfide [cytosol] | several | - | - | -
Fatty Acid Transport via Diffusion | Hexadecanoate (n-C16:0) [extracellular space] <-> Hexadecanoate (n-C16:0) [cytosol] | several | - | - | -
Heme transport via ABC system | ATP [cytosol] + H2O [cytosol] + Protoheme [extracellular space] -> ADP [cytosol] + H+ [cytosol] + Protoheme [cytosol] + phosphate [cytosol] | several | 3.6.3.41 | - | -
Mercury (Hg+2) ABC transporter | ATP [cytosol] + H2O [cytosol] + Hg2+ [cytosol] -> ADP [cytosol] + H+ [cytosol] + Hg2+ [extracellular space] + phosphate [cytosol] | several | - | 68766.4.peg.513 or 68766.4.peg.1269 | -
L-histidine reversible transport via proton symport | H+ [extracellular space] + L-histidine [extracellular space] <-> H+ [cytosol] + L-histidine [cytosol] | several | - | - | -
Hypoxanthine transport irreversible | Hypoxanthine [extracellular space] -> Hypoxanthine [cytosol] | several | - | 68766.4.peg.1129 | -
L-isoleucine transport via ABC system | ATP [cytosol] + H2O [cytosol] + L-isoleucine [extracellular space] -> ADP [cytosol] + H+ [cytosol] + L-isoleucine [cytosol] + phosphate [cytosol] | several | - | 68766.4.peg.1713 or 68766.4.peg.1711 or 68766.4.peg.1709 or 68766.4.peg.1710 or 68766.4.peg.1712 | -
L-isoleucine reversible transport via proton symport | H+ [extracellular space] + L-isoleucine [extracellular space] <-> H+ [cytosol] + L-isoleucine [cytosol] | several | - | 68766.4.peg.1163 or 68766.4.peg.2121 | -
Indole transport via proton symport, reversible | H+ [extracellular space] + Indole [extracellular space] <-> H+ [cytosol] + Indole [cytosol] | several | - | - | -
L-leucine transport via ABC system | ATP [cytosol] + H2O [cytosol] + L-leucine [extracellular space] -> ADP [cytosol] + H+ [cytosol] + L-leucine [cytosol] + phosphate [cytosol] | several | - | 68766.4.peg.1713 or 68766.4.peg.1711 or 68766.4.peg.1709 or 68766.4.peg.1710 or 68766.4.peg.1712 | -
L-leucine reversible transport via proton symport | H+ [extracellular space] + L-leucine [extracellular space] <-> H+ [cytosol] + L-leucine [cytosol] | several | - | 68766.4.peg.1163 or 68766.4.peg.2121 | -
maltose transport via PEP:Pyr PTS | Maltose [extracellular space] + Phosphoenolpyruvate [cytosol] -> Maltose 6-phosphate [cytosol] + pyruvate [cytosol] | several | - | 68766.4.peg.136 and 68766.4.peg.124 | -
D-mannose transport via PEP:Pyr PTS | D-Mannose [extracellular space] + Phosphoenolpyruvate [cytosol] -> D-Mannose 6-phosphate [cytosol] + pyruvate [cytosol] | several | - | 68766.4.peg.136 and 68766.4.peg.124 | -
L-methionyl-L-alanine transport via ABC system | ATP [cytosol] + H2O [cytosol] + L-methionyl-L-alanine [extracellular space] -> ADP [cytosol] + H+ [cytosol] + L-methionyl-L-alanine [cytosol] + phosphate [cytosol] | several | - | (68766.4.peg.585 or 68766.4.peg.1104 or 68766.4.peg.1674 or 68766.4.peg.1504 or 68766.4.peg.1015) or (68766.4.peg.1501 or 68766.4.peg.1927 or 68766.4.peg.1671) or (68766.4.peg.1872 or 68766.4.peg.1930 or 68766.4.peg.1422 or 68766.4.peg.460) or (68766.4.peg.1926 or 68766.4.peg.1014) or 68766.4.peg.1928 | -
D-methionine transport via ABC system | ATP [cytosol] + H2O [cytosol] + D-Methionine [extracellular space] -> ADP [cytosol] + H+ [cytosol] + D-Methionine [cytosol] + phosphate [cytosol] | several | - | 68766.4.peg.776 and 68766.4.peg.777 | -
L-methionine S-oxide transport via ABC system | ATP [cytosol] + H2O [cytosol] + L-Methionine Sulfoxide [extracellular space] -> ADP [cytosol] + H+ [cytosol] + L-Methionine Sulfoxide [cytosol] + phosphate [cytosol] | several | - | 68766.4.peg.776 and 68766.4.peg.777 | -
L-methionine-S-oxide reductase, reversible | L-Methionine Sulfoxide + Reduced thioredoxin <-> H2O + L-methionine + Oxidized thioredoxin | cytosol | - | 68766.4.peg.922 or 68766.4.peg.457 | -
L-methionine R-oxide transport via ABC system | ATP [cytosol] + H2O [cytosol] + L-methionine-R-sulfoxide [extracellular space] -> ADP [cytosol] + H+ [cytosol] + L-methionine-R-sulfoxide [cytosol] + phosphate [cytosol] | several | - | 68766.4.peg.776 and 68766.4.peg.777 | -
L-methionine transport via ABC system | ATP [cytosol] + H2O [cytosol] + L-methionine [extracellular space] -> ADP [cytosol] + H+ [cytosol] + L-methionine [cytosol] + phosphate [cytosol] | several | - | 68766.4.peg.776 and 68766.4.peg.777 | -
Menaquinone Secretion/ Uptake (Menaquinone 8) | Menaquinone 8 [cytosol] <-> Menaquinone 8 [extracellular space] | several | - | - | -
mannitol transport via PEP:Pyr PTS | D-Mannitol [extracellular space] + Phosphoenolpyruvate [cytosol] -> D-Mannitol 1-phosphate [cytosol] + pyruvate [cytosol] | several | - | 68766.4.peg.136 and 68766.4.peg.124 | -
manganese transport via ABC system | ATP [cytosol] + H2O [cytosol] + Mn2+ [extracellular space] -> ADP [cytosol] + H+ [cytosol] + Mn2+ [cytosol] + phosphate [cytosol] | several | 3.6.3.35 | 68766.4.peg.796 and 68766.4.peg.797 and 68766.4.peg.795 and 68766.4.peg.798 | -
Nicotinic acid transport by proton symport reversible | H+ [cytosol] + Nicotinate [cytosol] <-> H+ [extracellular space] + Nicotinate [extracellular space] | several | - | - | -
Sodium Proton Antiporter (H:Na Is 1:1) | H+ [extracellular space] + Sodium [cytosol] <-> H+ [cytosol] + Sodium [extracellular space] | several | - | 68766.4.peg.48 or 68766.4.peg.343 or 68766.4.peg.1088 | -
Transport of Ammonium ion | Ammonium [extracellular space] <-> Ammonium [cytosol] | several | - | - | -
O2 Transport (Diffusion) | O2 [extracellular space] <-> O2 [cytosol] | several | - | - | -
Fatty Acid Transport via Diffusion | octadecanoate (n-C18:0) [extracellular space] <-> octadecanoate (n-C18:0) [cytosol] | several | - | - | -
Lead (Pb+2) ABC transporter | ATP [cytosol] + H2O [cytosol] + Lead [cytosol] -> ADP [cytosol] + H+ [cytosol] + Lead [extracellular space] + phosphate [cytosol] | several | - | 68766.4.peg.513 or 68766.4.peg.1269 | -
L-phenylalanine reversible transport via proton symport | H+ [extracellular space] + L-phenylalanine [extracellular space] <-> H+ [cytosol] + L-phenylalanine [cytosol] | several | - | - | -
Phosphate Transport In/Out via Three Na+ Symporter | 3 Sodium [extracellular space] + phosphate [extracellular space] <-> 3 Sodium [cytosol] + phosphate [cytosol] | several | - | 68766.4.peg.1696 | -
Pantothenate sodium symporter | Sodium [extracellular space] + (R)-Pantothenate [extracellular space] -> Sodium [cytosol] + (R)-Pantothenate [cytosol] | several | - | 68766.4.peg.810 | -
Propionate transport via proton symport reversible | H+ [cytosol] + propionate [cytosol] <-> H+ [extracellular space] + propionate [extracellular space] | several | - | - | -
proline transporter | Sodium [extracellular space] + L-proline [extracellular space] <-> Sodium [cytosol] + L-proline [cytosol] | several | - | 68766.4.peg.2067 | -
salicin transport via PEP:Pyr PTS | Phosphoenolpyruvate [cytosol] + Salicin [extracellular space] -> pyruvate [cytosol] + Salicin 6-phosphate [cytosol] | several | - | 68766.4.peg.136 and 68766.4.peg.124 | -
D sorbitol transport via PEPPyr PTS | Phosphoenolpyruvate [cytosol] + D-glucitol [extracellular space] -> pyruvate [cytosol] + D-Sorbitol 6-phosphate [cytosol] | several | - | 68766.4.peg.136 and 68766.4.peg.124 | -
L-serine reversible transport via proton symport | H+ [extracellular space] + L-serine [extracellular space] <-> H+ [cytosol] + L-serine [cytosol] | several | - | - | -
Siroheme transport via ABC system | ATP [cytosol] + H2O [cytosol] + Siroheme [extracellular space] -> ADP [cytosol] + H+ [cytosol] + phosphate [cytosol] + Siroheme [cytosol] | several | - | - | -
sulfate transport in via proton symport | H+ [extracellular space] + sulfate [extracellular space] <-> H+ [cytosol] + sulfate [cytosol] | several | - | - | -
spermidine transport via ABC system | ATP [cytosol] + H2O [cytosol] + Spermidine [extracellular space] -> ADP [cytosol] + H+ [cytosol] + phosphate [cytosol] + Spermidine [cytosol] | several | 3.6.3.31 | (68766.4.peg.121 or 68766.4.peg.1522 or 68766.4.peg.1665) and 68766.4.peg.119 and 68766.4.peg.120 and 68766.4.peg.1300 | -
succinate transport via proton symport | H+ [extracellular space] + Succinate [extracellular space] <-> H+ [cytosol] + Succinate [cytosol] | several | - | - | -
sucrose transport via PEP:Pyr PTS | Phosphoenolpyruvate [cytosol] + Sucrose [extracellular space] -> pyruvate [cytosol] + Sucrose 6-phosphate [cytosol] | several | - | 68766.4.peg.136 and 68766.4.peg.124 | -
Thymidine Transport in via Proton Symport Reversible | H+ [extracellular space] + Thymidine [extracellular space] <-> H+ [cytosol] + Thymidine [cytosol] | several | - | - | -
Thiamine Transport in via Proton Antiport | H+ [cytosol] + Thiamin [extracellular space] <-> H+ [extracellular space] + Thiamin [cytosol] | several | - | - | -
L-threonine reversible transport via proton symport | H+ [extracellular space] + L-threonine [extracellular space] <-> H+ [cytosol] + L-threonine [cytosol] | several | - | - | -
trehalose transport via PEP:Pyr PTS | Phosphoenolpyruvate [cytosol] + Trehalose [extracellular space] -> pyruvate [cytosol] + alpha,alpha-Trehalose 6-phosphate [cytosol] | several | 2.7.1.69 | 68766.4.peg.136 and 68766.4.peg.124 | -
L-tryptophan reversible transport via proton symport | H+ [extracellular space] + L-tryptophan [extracellular space] <-> H+ [cytosol] + L-tryptophan [cytosol] | several | - | - | -
Tetradecanoate (Transport) | tetradecanoate (n-C14:0) [extracellular space] <-> tetradecanoate (n-C14:0) [cytosol] | several | - | - | -
L-tyrosine reversible transport via proton symport | H+ [extracellular space] + L-tyrosine [extracellular space] <-> H+ [cytosol] + L-tyrosine [cytosol] | several | - | - | -
uracil transport in via proton symport | H+ [extracellular space] + uracil [extracellular space] -> H+ [cytosol] + uracil [cytosol] | several | - | 68766.4.peg.993 | -
Urea Transport via Facilitate Diffusion | Urea [extracellular space] <-> Urea [cytosol] | several | - | - | -
Uridine Transport in via Proton Symport Reversible | H+ [extracellular space] + Uridine [extracellular space] <-> H+ [cytosol] + Uridine [cytosol] | several | - | - | -
L-valine transport via ABC system | ATP [cytosol] + H2O [cytosol] + L-valine [extracellular space] -> ADP [cytosol] + H+ [cytosol] + phosphate [cytosol] + L-valine [cytosol] | several | - | 68766.4.peg.1713 or 68766.4.peg.1711 or 68766.4.peg.1709 or 68766.4.peg.1712 or 68766.4.peg.1710 | -
L-valine reversible transport via proton symport | H+ [extracellular space] + L-valine [extracellular space] <-> H+ [cytosol] + L-valine [cytosol] | several | - | 68766.4.peg.1163 or 68766.4.peg.2121 | -
Major Facilitator (Mfs) Tcdb:2.A.18.6.3 | L-glutamate(1-) [extracellular space] + Sodium [extracellular space] -> L-glutamate(1-) [cytosol] + Sodium [cytosol] | several | - | - | -
Major Facilitator(MFS) TCDB:2.A.1.14.6 | Chloride [extracellular space] <-> Chloride [cytosol] | several | - | - | -
Copper transport via ABC system | ATP [cytosol] + Cu2+ [extracellular space] + H2O [cytosol] -> ADP [cytosol] + Cu2+ [cytosol] + H+ [cytosol] + phosphate [cytosol] | several | 3.6.3.4 | 68766.4.peg.513 or 68766.4.peg.1269 | -
Copper export via ATPase | ATP [cytosol] + Cu2+ [cytosol] + H2O [cytosol] -> ADP [cytosol] + Cu2+ [extracellular space] + H+ [cytosol] + phosphate [cytosol] | several | 3.6.3, 3.6.3.4 | 68766.4.peg.513 or 68766.4.peg.1269 | -
potassium proton antiporter | H+ [extracellular space] + potassium [cytosol] <-> H+ [cytosol] + potassium [extracellular space] | several | - | 68766.4.peg.1101 or 68766.4.peg.1984 or 68766.4.peg.1983 or 68766.4.peg.508 | -
Zinc transport out via antiport | H+ [extracellular space] + potassium [extracellular space] + Zinc [cytosol] <-> H+ [cytosol] + potassium [cytosol] + Zinc [extracellular space] | several | - | - | -
L-lysine reversible transport via proton symport | H+ [extracellular space] + L-lysinium(1+) [extracellular space] <-> H+ [cytosol] + L-lysinium(1+) [cytosol] | several | - | - | -
L-lysine transport out via proton antiport (cytoplasm to extracellular) | H+ [extracellular space] + L-lysinium(1+) [cytosol] -> H+ [cytosol] + L-lysinium(1+) [extracellular space] | several | - | 68766.4.peg.886 or 68766.4.peg.1383 | -
magnesium transport via ABC system | ATP [cytosol] + H2O [cytosol] + magnesium [extracellular space] -> ADP [cytosol] + H+ [cytosol] + magnesium [cytosol] + phosphate [cytosol] | several | 3.6.3.2 | - | -
magnesium transport in/out via permease (no H+) | magnesium [cytosol] <-> magnesium [extracellular space] | several | - | 68766.4.peg.1561 or 68766.4.peg.1836 | -
Putrescine-ABC transport | ATP [cytosol] + H2O [cytosol] + Putrescine [extracellular space] -> ADP [cytosol] + H+ [cytosol] + phosphate [cytosol] + Putrescine [cytosol] | several | 3.6.3.31 | (68766.4.peg.121 or 68766.4.peg.1522 or 68766.4.peg.1665) and 68766.4.peg.119 and 68766.4.peg.120 and 68766.4.peg.1300 | -
putrescine excretion (cytosol to extracellular) | Putrescine [cytosol] -> Putrescine [extracellular space] | several | - | - | -
D-ribose transport out via ABC system | ATP [cytosol] + H2O [cytosol] + D-ribose [cytosol] -> ADP [cytosol] + H+ [cytosol] + phosphate [cytosol] + D-ribose [extracellular space] | several | - | 68766.4.peg.313 | -
D-ribose transport via ABC system | ATP [cytosol] + H2O [cytosol] + D-ribose [extracellular space] -> ADP [cytosol] + H+ [cytosol] + phosphate [cytosol] + D-ribose [cytosol] | several | 3.6.3.17 | 68766.4.peg.313 | -

Genes: 68766.4.peg.345, 68766.4.peg.1895, 68766.4.peg.136, 68766.4.peg.124, 68766.4.peg.585, 68766.4.peg.1104, 68766.4.peg.1674, 68766.4.peg.1504, 68766.4.peg.1015, 68766.4.peg.1501, 68766.4.peg.1927, 68766.4.peg.1671, 68766.4.peg.1872, 68766.4.peg.1930, 68766.4.peg.1422, 68766.4.peg.460, 68766.4.peg.1926, 68766.4.peg.1014, 68766.4.peg.1928, 68766.4.peg.100, 68766.4.peg.513, 68766.4.peg.1269, 68766.4.peg.1561, 68766.4.peg.833, 68766.4.peg.832, 68766.4.peg.313, 68766.4.peg.75, 68766.4.peg.1386, 68766.4.peg.1669, 68766.4.peg.1668, 68766.4.peg.1723, 68766.4.peg.1258, 68766.4.peg.1257, 68766.4.peg.1256, 68766.4.peg.1028, 68766.4.peg.543, 68766.4.peg.1240, 68766.4.peg.2092, 68766.4.peg.370, 68766.4.peg.154, 68766.4.peg.1565, 68766.4.peg.1129, 68766.4.peg.1713, 68766.4.peg.1711, 68766.4.peg.1709, 68766.4.peg.1710, 68766.4.peg.1712, 68766.4.peg.1163, 68766.4.peg.2121, 68766.4.peg.1101, 68766.4.peg.1984, 68766.4.peg.1983, 68766.4.peg.508, 68766.4.peg.886, 68766.4.peg.1383, 68766.4.peg.776, 68766.4.peg.777, 68766.4.peg.922, 68766.4.peg.457, 68766.4.peg.1836, 68766.4.peg.796, 68766.4.peg.797, 68766.4.peg.795, 68766.4.peg.798, 68766.4.peg.48, 68766.4.peg.343, 68766.4.peg.1088, 68766.4.peg.1696, 68766.4.peg.810, 68766.4.peg.2067, 68766.4.peg.121, 68766.4.peg.1522, 68766.4.peg.1665, 68766.4.peg.119, 68766.4.peg.120, 68766.4.peg.1300, 68766.4.peg.993, 68766.4.peg.523, 68766.4.peg.20, 68766.4.peg.522